combined_model (LewisLabUCSD/celegans_reconciliation): genome-scale metabolic model of an organism or community that the file does not name
File combined_model.mat in the GitHub repository LewisLabUCSD/celegans_reconciliation.

The model has 1985 reactions, 1401 metabolites and 1276 genes. Metabolites by compartment: cytosol 809, mitochondrion 350, extracellular space 242.

Subsystems (reactions, genes):
- Transport: 442, 16
- Exchange with the environment: 240, 1
- Purine metabolism: 69, 86
- Carnitine shuttle: 61, 11
- Pyrimidine metabolism: 53, 44
- Aminoacyl-tRNA biosynthesis: 41, 36
- Fatty acid metabolism: 35, 37
- Glycerophospholipid metabolism: 34, 53
- N-Glycan biosynthesis: 33, 36
- Tryptophan metabolism: 31, 24
- Bacterial digestion: 31, 5
- Fatty acid elongation: 30, 22
- Miscellaneous: 29, 27
- Cysteine and methionine metabolism: 29, 46
- Peroxisomal fatty acid beta oxidation: 29, 13
- Primary bile acid biosynthesis: 28, 34
- Glycolysis / Gluconeogenesis: 27, 45
- Arginine and proline metabolism: 27, 29
- Glycine, serine and threonine metabolism: 26, 26
- Inositol phosphate metabolism: 24, 31
- Sphingolipid metabolism: 24, 40
- Alanine, aspartate and glutamate metabolism: 22, 30
- Valine, leucine and isoleucine degradation: 22, 35
- Terpenoid backbone biosynthesis: 22, 18
- Glycerolipid metabolism: 21, 38
- Ubiquinone and other terpenoid-quinone biosynthesis: 19, 15
- Ether lipid metabolism: 19, 23
- Biomass assembly: 19, 32
- Nicotinate and nicotinamide metabolism: 18, 25
- Mitochondrial fatty acid beta oxidation: 18, 20
- One carbon pool by folate: 17, 8
- Arachidonic acid metabolism: 17, 25
- Tyrosine metabolism: 16, 24
- Biosynthesis of unsaturated fatty acids: 16, 26
- Citrate cycle (TCA cycle): 15, 29
- Pentose phosphate pathway: 15, 13
- Starch and sucrose metabolism: 15, 21
- Fructose and mannose metabolism: 13, 17
- Pentose and glucuronate interconversions: 13, 80
- Retinol metabolism: 13, 84
- Folate biosynthesis: 12, 8
- Glutathione metabolism: 12, 23
- Histone modification: 11, 34
- Propanoate metabolism: 11, 13
- Galactose metabolism: 11, 9
- Amino sugar and nucleotide sugar metabolism: 11, 52
- Iron metabolism: 11, 6
- Selenocompound metabolism: 10, 12
- Riboflavin metabolism: 10, 25
- Protein modification by hydroxylation: 10, 4
- Pyruvate metabolism: 9, 6
- Collagen biosynthesis: 9, 20
- Glyoxylate and dicarboxylate metabolism: 9, 6
- Oxidative phosphorylation: 8, 98
- Histidine metabolism: 8, 10
- Phenylalanine metabolism: 8, 14
- beta-Alanine metabolism: 8, 9
- Sulfur metabolism: 8, 8
- Vitamin B6 metabolism: 8, 3
- Carnitine biosynthesis: 7, 28
- Pantothenate and CoA biosynthesis: 7, 7
- Taurine and hypotaurine metabolism: 7, 8
- Vitamin B12 metabolism: 7, 5
- Cyanoamino acid metabolism: 7, 10
- Lysine degradation: 6, 7
- Methane metabolism: 6, 13
- N-Glycan Biosynthesis: 5, 3
- Porphyrin and chlorophyll metabolism: 4, 74
- Reactive oxygen species degradation: 4, 10
- Protein modification: 4, 3
- Synthesis and degradation of ketone bodies: 3, 3
- Fatty acid biosynthesis: 3, 3
- Arginine and Proline metabolism: 3, 1
- Ascorbate and aldarate metabolism: 3, 4
- Monomethyl branched chain fatty acid synthesis: 3, 6
- Nitrogen metabolism: 3, 8
- Thiamine metabolism: 3, 2
- Butanoate metabolism (indirect): 3, 3
- Pentose phosphate pathway (indirect): 3, 5
- Degradation of alkylacylglycerolipids: 3, 5
- Molybdenum Cofactor Biosynthesis: 3, 8
- Glycosylphosphatidylinositol(GPI)-anchor biosynthesis: 3, 5
- Butanoate metabolism: 2, 2
- Streptomycin biosynthesis: 2, 3
- Iron-sulfur cluster biosynthesis: 2, 7
- Metal detoxification: 2, 2
- Phenylalanine metabolism (indirect): 2, 2
- Artificial conversions: 2, 1
- Isoquinoline alkaloid biosynthesis: 2, 7
- Ascaroside biosynthesis: 2, 2
- Steroid hormone biosynthesis: 2, 72
- Selenocompound metabolism (indirect): 2, 1
- Maintenance: 1, 1
- Fatty acid metabolism (indirect): 1, 1
- Pyrimidine metabolism (indirect): 1, 1
- Glycerolipid metabolism (indirect): 1, 20
- Tyrosine metabolism (indirect): 1, 1
- Melanin biosynthesis: 1, 1
- Glycolysis / Gluconeogenesis (indirect): 1, 1
- Demand reactions: 1, 1

Biomass reaction Assembly of minor components of biomass: Ferrocytochrome C [mitochondrion] + S-Farnesyl protein [cytosol] + S-geranylgeranyl protein [cytosol] + Protein C-terminal S-farnesyl-L-cysteine [cytosol] + 4 Peptide [cytosol] + Protein C-terminal S-geranylgeranyl-L-cysteine [cytosol] + Protein C-terminal S-farnesyl-L-cysteine methyl ester [cytosol] + Protein C-terminal S-geranylgeranyl-L-cysteine methyl ester [cytosol] + Hemeprotein [cytosol] + Iron-sulfur cluster protein [mitochondrion] => 6 Protein-cysteine [cytosol] + Apo cytochrome C [mitochondrion] + Apohemeprotein [cytosol] + apo iron-sulfur cluster protein [mitochondrion] + Minor components of biomass [cytosol]

Biomass reaction Assembly of body biomass (with storage): 0.117468 triacylglycerol [cytosol] + 0.230149 Glycogen C6H10O5 [cytosol] + 0.029368 Trehalose [cytosol] + 0.207025 Collagen [cytosol] + 1.15265 Mitochondrial protein [mitochondrion] + 4.02871 Non-mitochondrial protein [cytosol] + 0.188823 RNA (biomass) [cytosol] + 0.130046 Phospholipids [cytosol] + 0.058654 Glycan pool [cytosol] + 1e-05 Minor components of biomass [cytosol] => Body Biomass [cytosol]